N-glycan degradation in Morganella morganii SC01
Subsystem of AGORA2 Morganella morganii SC01, a genome-scale metabolic model of Morganella morganii SC01, version 2.01. It holds 3 reactions and 4 genes.
Reactions are grouped by the subsystem they have in other AGORA2 strains.

reaction | equation | compartment | EC | gene rule | PMID
ANANBGANANT: CMP-N-acetylneuraminate:alpha-N-acetylneuraminyl-2,3-beta-D-galactoside alpha-2,8-N-acetylneuraminyltransferase | CMP-N-acetyl-beta-neuraminate(2-) + alpha-N-acetylneuraminosyl-(2->3)-beta-D-galactosyl-(1->4)-beta-D-glucosylceramide(1-) <-> CMP + GD3 + H+ | cytoplasm | - | WP_004236435.1 or C790_RS08335 | -
ANANGAANT: CMP-N-acetylneuraminate:alpha-N-acetylneuraminyl-2,3-beta-D-galactoside alpha-2,8-N-acetylneuraminyltransferase | alpha-N-Acetylneuraminyl-2,3-beta-D-galactosyl-R + CMP-N-acetyl-beta-neuraminate(2-) <-> alpha-N-Acetylneuraminyl-2,8-alpha-N-acetylneuraminyl-2,3-beta-D- galactosyl-R + CMP + H+ | cytoplasm | - | WP_004236435.1 or C790_RS08335 | -
GALGGT: UDP-alpha-D-galactose:D-galactosyl-(1->4)-beta-D-glucosyl-R 3-beta-galactosyltransferase | D-Galactosyl-1,4-beta-D-glucosyl-R + UDP-D-galactose(2-) <-> D-Galactosyl-1,3-beta-D-galactosyl-1,4-beta-D-glucosyl-R + H+ + UDP | cytoplasm | - | WP_004242226.1 or C790_RS18550 | -